One subsystem of Path2Models BMID000000141421, a genome-scale metabolic model of Bacillus cereus (strain ATCC 10987): 12 reactions and 19 genes.
The model assigns no subsystems; reactions are grouped by the KEGG pathway of their KEGG reaction, so a group may be only a fragment of its pathway. Arrows are two-way because the pipeline did not curate directions.

1. (S)-3-Hydroxybutanoyl-CoA hydro-lyase, EC 4.2.1.-, 4.2.1.116, 4.2.1.17, 4.2.1.55
   H2O + crotonoyl-CoA(4-) <-> (S)-3-hydroxybutanoyl-CoA(4-)  (intracellular)
   Genes: BCE_4651
   KEGG R03026

2. (S)-3-Hydroxybutanoyl-CoA:NADP+ oxidoreductase, EC 1.1.1.157, 1.1.1.35
   H(+) + acetoacetyl-CoA(4-) + NADPH <-> (S)-3-hydroxybutanoyl-CoA(4-) + NADP(+)  (intracellular)
   Genes: BCE_5474 or BCE_5144
   KEGG R01976

3. Acetyl-CoA:acetyl-CoA C-acetyltransferase, EC 2.3.1.16, 2.3.1.9
   CoA + acetoacetyl-CoA(4-) <-> 2 acetyl-CoA(4-)  (intracellular)
   Genes: BCE_3646 or BCE_4076 or BCE_5475
   KEGG R00238

4. R05586, EC 2.3.1.-
   CoA + 3-oxopimeloyl-CoA(5-) <-> acetyl-CoA(4-) + glutaryl-CoA(5-)  (intracellular)
   Genes: BCE_1465 or BCE_2179
   KEGG R05586

5. Succinyl-CoA:acetyl-CoA C-acyltransferase, EC 2.3.1.-, 2.3.1.16, 2.3.1.174
   CoA + 3-oxoadipyl-CoA(5-) <-> acetyl-CoA(4-) + succinyl-CoA(5-)  (intracellular)
   Genes: BCE_5143
   KEGG R00829

6. acetaldehyde:NAD+ oxidoreductase (CoA-acetylating), EC 1.2.1.10
   H(+) + NADH(2-) + acetyl-CoA(4-) <-> CoA + acetaldehyde + NAD(+)  (intracellular)
   Genes: BCE_2156 or BCE_4453
   KEGG R00228

7. 4-hydroxy-2-oxopentanoate pyruvate-lyase (acetaldehyde-forming), EC 4.1.3.39
   pyruvate + acetaldehyde <-> 4-hydroxy-2-oxopentanoate  (intracellular)
   Genes: BCE_2157
   KEGG R00750

8. R02601, EC 4.2.1.-, 4.2.1.80
   H2O + 2-Hydroxy-2,4-pentadienoate <-> 4-hydroxy-2-oxopentanoate  (intracellular)
   Genes: BCE_2155
   KEGG R02601

9. 2-Hydroxymuconate semialdehyde:NAD+ 6-oxidoreductase, EC 1.2.1.-, 1.2.1.32, 1.2.1.85
   2-Hydroxymuconate semialdehyde + H2O + NAD(+) <-> H(+) + NADH(2-) + (3E)-2-oxohex-3-enedioate  (intracellular)
   Genes: BCE_2154
   KEGG R02762

10. R03966, EC 5.3.2.-, 5.3.2.6
   (3E)-2-oxohex-3-enedioate <-> (3E)-2-oxohex-3-enedioate  (intracellular)
   Genes: BCE_2159 or BCE_5507
   KEGG R03966

11. 4-Oxalocrotonate carboxy-lyase, EC 4.1.1.77
   H(+) + (3E)-2-oxohex-3-enedioate <-> CO(2) + 2-Hydroxy-2,4-pentadienoate  (intracellular)
   Genes: BCE_2158
   KEGG R02602

12. 4-Carboxymuconolactone carboxy-lyase, EC 4.1.1.44
   H(+) + 2-(carboxylatomethyl)-5-oxo-2,5-dihydro-2-furoate(2-) <-> CO(2) + 5-oxo-4,5-dihydro-2-furylacetate  (intracellular)
   Genes: BCE_2018 or BCE_2858
   KEGG R03470

Subsystem: Benzoate degradation